Cardiolipin Biosynthesis CL(16:0/18:1(9Z)/20:5(5Z,8Z,11Z,14Z,17Z)/18:4(6Z,9Z,12Z,15Z)) (SMP0206299)

Organism: Homo sapiens
Category: Metabolite Pathway / Metabolic

Reactions among these elements:
1. Dihydroxyacetone phosphate + NADH => Glycerol 3-phosphate + NAD; enzyme: Glycerol-3-phosphate dehydrogenase [NAD(+)], cytoplasmic (GPD1)
2. LysoPA(16:0/0:0) + Oleoyl-CoA => PA(16:0/18:1(9Z)) + Coenzyme A; enzyme: 1-Acyl-sn-glycerol-3-phosphate acyltransferase epsilon (AGPAT5)
3. Cytidine triphosphate + PA(16:0/18:1(9Z)) => Pyrophosphate + CDP-DG(16:0/18:1(9Z)); enzyme: Phosphatidate cytidylyltransferase 2 (CDS2)
4. CDP-DG(16:0/18:1(9Z)) + Glycerol 3-phosphate => PGP(16:0/18:1(9Z)) + Cytidine monophosphate; enzyme: CDP-diacylglycerol--glycerol-3-phosphate 3-phosphatidyltransferase, mitochondrial (PGS1)

Proteins:
Glycerol-3-phosphate dehydrogenase [NAD(+)], cytoplasmic (GPD1, P21695); 1-Acyl-sn-glycerol-3-phosphate acyltransferase epsilon (AGPAT5, Q9NUQ2); Phosphatidate cytidylyltransferase 2 (CDS2, O95674); CDP-diacylglycerol--glycerol-3-phosphate 3-phosphatidyltransferase, mitochondrial (PGS1, Q32NB8); Phosphatidylglycerophosphatase and protein-tyrosine phosphatase 1 (PTPMT1, Q8WUK0); Cardiolipin synthase (CRLS1, Q9UJA2); Glycerol-3-phosphate acyltransferase

Genes in the diagram:
GPAM

Metabolites:
CDP-DG(16:0/18:1(9Z)); Coenzyme A; Cytidine monophosphate; Cytidine triphosphate; Dihydroxyacetone phosphate; Glycerol 3-phosphate; Hydrogen Ion; LysoPA(16:0/0:0); NAD; NADH; Oleoyl-CoA; PA(16:0/18:1(9Z)); PG(16:0/16:0); PGP(16:0/18:1(9Z)); Phosphate; Pyrophosphate; Water

Description:
Cardiolipin (CL) is an important component of the inner mitochondrial membrane where it constitutes about 20% of the total lipid composition. It is essential for the optimal function of numerous enzymes that are involved in mitochondrial energy metabolism (Wikipedia). Cardiolipin biosynthesis occurs mainly in the mitochondria, but there also exists an alternative synthesis route for CDP-diacylglycerol that takes place in the endoplasmic reticulum. This second route may supplement this pathway. All membrane-localized enzymes are coloured dark green in the image. First, dihydroxyacetone phosphate (or glycerone phosphate) from glycolysis is used by the cytosolic enzyme glycerol-3-phosphate dehydrogenase [NAD(+)] to synthesize sn-glycerol 3-phosphate. Second, the mitochondrial outer membrane enzyme glycerol-3-phosphate acyltransferase esterifies an acyl-group to the sn-1 position of sn-glycerol 3-phosphate to form 1-acyl-sn-glycerol 3-phosphate (lysophosphatidic acid or LPA). Third, the enzyme 1-acyl-sn-glycerol-3-phosphate acyltransferase converts LPA into phosphatidic acid (PA or 1,2-diacyl-sn-glycerol 3-phosphate) by esterifying an acyl-group to the sn-2 position of the glycerol backbone. PA is then transferred to the inner mitochondrial membrane to continue cardiolipin synthesis. Fourth, magnesium-dependent phosphatidate cytidylyltransferase catalyzes the conversion of PA into CDP-diacylglycerol. Fifth, CDP-diacylglycerol--glycerol-3-phosphate 3-phosphatidyltransferase synthesizes phosphatidylglycerophosphate (PGP). Sixth, phosphatidylglycerophosphatase and protein-tyrosine phosphatase dephosphorylates PGP to form phosphatidylglycerol (PG). Last, cardiolipin synthase catalyzes the synthesis of cardiolipin by transferring a phosphatidyl group from a second CDP-diacylglycerol to PG. It requires a divalent metal cation cofactor.

References:
PMID 16678169, PMID 21173190, PMID 22409430, PMID 16460752, PMID 24549054, PMID 7772607, PMID 14702039, PMID 17974005